Organism: Escherichia coli (strain ATCC 8739 / DSM 1576 / Crooks)
Category: Metabolite Pathway / Metabolic

Description
Phospholipids are membrane components in E. coli. The major phospholipids of E. coli are phosphatidylethanolamine, phosphatidylglycerol, and cardiolipin. All phospholipids contain sn-glycerol-3-phosphate esterified with fatty acids at the sn-1 and sn-2 positions. The reaction starts from a glycerone phosphate (dihydroxyacetone phosphate) produced in glycolysis. The glycerone phosphate is transformed into an sn-glycerol 3-phosphate (glycerol 3 phosphate) by NADPH-driven glycerol-3-phosphate dehydrogenase. sn-Glycerol 3-phosphate is transformed to a 1-acyl-sn-glycerol 3-phosphate (lysophosphatidic acid). This can be achieved by an sn-glycerol-3-phosphate acyltransferase that interacts either with a long-chain acyl-CoA or with an acyl-[acp]. The 1-acyl-sn-glycerol 3-phosphate is transformed into a 1,2-diacyl-sn-glycerol 3-phosphate (phosphatidic acid) through a 1-acylglycerol-3-phosphate O-acyltransferase. This compound is then converted into a CPD-diacylglycerol through a CTP phosphatidate cytididyltransferase. CPD-diacylglycerol can be transformed either into an L-1-phosphatidylserine or an L-1-phosphatidylglycerol-phosphate through a phosphatidylserine synthase or a phosphatidylglycerophosphate synthase, respectively. The L-1-phosphatidylserine transforms into L-1-phosphatidylethanolamine through a phosphatidylserine decarboxylase. On the other hand, L-1-phosphatidylglycerol-phosphate gets transformed into an L-1-phosphatidyl-glycerol through a phosphatidylglycerophosphatase. These 2 products combine to produce a cardiolipin and an ethanolamine. The L-1 phosphatidyl-glycerol can also interact with cardiolipin synthase resulting in a glycerol and a cardiolipin.

References
PMID 8041620, PMID 9278503, PMID 16738553, PMID 10074094, PMID 6251087, PMID 6997313, PMID 1557036, PMID 2995358, PMID 2002065, PMID 9205837, PMID 3042771, PMID 7610040, PMID 3003065, PMID 8195097, PMID 9097040, PMID 2846511, PMID 8940025

Pathway: Cardiolipin Biosynthesis CL(14:0(3-OH)/10:0(3-OH)/14:0(3-OH)/10:0(3-OH)) (SMP0668916)